KBase model GCF_000015345.1, a genome-scale metabolic model of Dichelobacter nodosus VCS1703A: subsystems with one or two reactions
The model file names no subsystems; reactions are grouped by the subsystem or pathway that their identifiers have in BiGG, VMH, KEGG or MetaCyc, so a group may be only a fragment of its pathway.

S-adenosyl-L-methionine cycle I
1. S-ribosylhomocysteine lyase, EC 4.4.1.21
   S-Ribosylhomocysteine => Homocysteine + 4-5-dihydroxy-2-3-pentanedione  (cytosol)
   Genes: DNO_RS01915

superpathway of (Kdo)2-lipid A biosynthesis
1. D-arabinose-5-phosphate aldose-ketose-isomerase, EC 5.3.1.13
   D-Arabinose5-phosphate <=> D-Ribulose5-phosphate  (cytosol)
   Genes: DNO_RS02610

(aminomethyl)phosphonate degradation
1. diphosphate phosphohydrolase, EC 3.6.1.1
   H2O + PPi => 2 Phosphate + H+  (cytosol)
   Genes: DNO_RS00950

Lipid A-core biosynthesis (E. coli K-12)
1. heptosyltransferase I (LPS core synthesis), EC 2.4.-.-
   3 H+ + kdo2-lipid a + ADP-L-glycero-D-manno-heptose <=> ADP + heptosyl-kdo2-lipidA  (cytosol)
   Genes: waaC
2. heptosyltransferase II (LPS core synthesis), EC 2.-.-.-
   ADP-L-glycero-D-manno-heptose + heptosyl-kdo2-lipidA <=> ADP + heptosyl-heptosyl-kdo2-lipidA  (cytosol)
   Genes: DNO_RS04385

Taurine and hypotaurine metabolism
1. ATP:acetate phosphotransferase, EC 2.7.2.1, 2.7.2.15
   ATP + Acetate <=> ADP + Acetylphosphate  (cytosol)
   Genes: DNO_RS02165
2. acetyl-CoA:phosphate acetyltransferase, EC 2.3.1.8
   Phosphate + Acetyl-CoA <=> CoA + Acetylphosphate  (cytosol)
   Genes: pta

Transport, Vacuolar
1. H2Ot5
   H2O [cytosol] => H2O [extracellular space]

Inositol phosphate metabolism
1. 1D-myo-Inositol 1-phosphate phosphohydrolase, EC 3.1.3.25
   H2O + Inositol 1-phosphate => Phosphate + L-Inositol  (cytosol)
   Genes: DNO_RS03955
2. 1D-myo-Inositol 4-phosphate phosphohydrolase, EC 3.1.3.25
   H2O + Inositol 4-phosphate => Phosphate + L-Inositol  (cytosol)
   Genes: DNO_RS03955

Purine and Pyrimidine Biosynthesis
1. dihydroorotic acid (menaquinone-8), EC 1.3.3.1
   S-Dihydroorotate + Menaquinone 8 => Orotate + Menaquinol 8  (cytosol)
   Genes: DNO_RS03265

Fructose and mannose metabolism
1. ATP:D-fructose-1-phosphate 6-phosphotransferase, EC 2.7.1.56
   ATP + D-fructose-1-phosphate <=> ADP + H+ + D-fructose-1,6-bisphosphate  (cytosol)
   Genes: pfkB
2. D-Fructose 1-phosphate D-glyceraldehyde-3-phosphate-lyase, EC 4.1.2.13
   D-fructose-1-phosphate <=> Glycerone-phosphate + D-Glyceraldehyde  (cytosol)
   Genes: fbaA

Methane metabolism
1. D-Fructose-1,6-bisphosphate 1-phosphohydrolase, EC 3.1.3.11
   H2O + D-fructose-1,6-bisphosphate => Phosphate + D-fructose-6-phosphate  (cytosol)
   Genes: fbp
2. D-fructose-1,6-bisphosphate D-glyceraldehyde-3-phosphate-lyase (glycerone-phosphate-forming), EC 4.1.2.13
   D-fructose-1,6-bisphosphate <=> Glycerone-phosphate + Glyceraldehyde3-phosphate  (cytosol)
   Genes: fbaA

glycerol degradation I
1. glycerol transport in/out via diffusion reversible
   Glycerol [cytosol] <=> Glycerol [extracellular space]
   Genes: DNO_RS01025

Teichoic acid biosynthesis
1. trans-hexaprenyltranstransferase, EC 2.5.1.-, 2.5.1.30
   Isopentenyldiphosphate + all-trans-Hexaprenyl diphosphate => PPi + H+ + all-trans-Heptaprenyl diphosphate  (cytosol)
   Genes: DNO_RS04660

superpathway of phospholipid biosynthesis I (bacteria)
1. acyl-CoA:sn-glycerol-3-phosphate 1-O-acyltransferase, EC 2.3.1.15
   Glycerol-3-phosphate + strcoa => CoA + 1-octadecanoyl-sn-glycerol 3-phosphate  (cytosol)
   Genes: plsY and plsX

Carbon fixation in photosynthetic organisms
1. Sedoheptulose 1,7-bisphosphate D-glyceraldehyde-3-phosphate-lyase, EC 4.1.2.-, 4.1.2.13
   Sedoheptulose 1,7-bisphosphate <=> Glycerone-phosphate + D-Erythrose4-phosphate  (cytosol)
   Genes: fbaA
2. D-Fructose 6-phosphate:D-glyceraldehyde-3-phosphate glycolaldehyde transferase, EC 2.2.1.1
   D-fructose-6-phosphate + Glyceraldehyde3-phosphate <=> D-Xylulose5-phosphate + D-Erythrose4-phosphate  (cytosol)
   Genes: tkt

Synthesis and degradation of ketone bodies
1. acetyl-CoA:acetoacetyl-CoA C-acetyltransferase (thioester-hydrolysing, carboxymethyl-forming), EC 2.3.3.10, 4.1.3.5
   H2O + Acetyl-CoA + Acetoacetyl-CoA => CoA + H+ + HMG-CoA  (cytosol)
   Genes: DNO_RS03935

Pentose and glucuronate interconversions
1. UTP:alpha-D-glucose-1-phosphate uridylyltransferase, EC 2.7.7.9
   UTP + Glucose-1-phosphate <=> PPi + UDP-glucose  (cytosol)
   Genes: galU

beta-Alanine metabolism
1. 3-Hydroxypropionyl-CoA hydro-lyase, EC 4.2.1.116, 4.2.1.17
   3-Hydroxypropanoyl-CoA <=> H2O + Acrylyl-CoA  (cytosol)
   Genes: DNO_RS05610
2. L-aspartate 1-carboxy-lyase (beta-alanine-forming), EC 4.1.1.11, 4.1.1.15
   L-Aspartate + H+ => CO2 + beta-Alanine  (cytosol)

superoxide radicals degradation
1. Superoxide:superoxide oxidoreductase, EC 1.15.1.1
   2 H+ + 2 O2- => O2 + H2O2  (cytosol)
   Genes: DNO_RS06650

superpathway of chorismate metabolism
1. GTP 7,8-8,9-dihydrolase, EC 3.5.4.16
   H2O + GTP => Formate + H+ + 7,8-Dihydroneopterin 3'-triphosphate  (cytosol)
   Genes: folE2
2. 1,4-dihydroxy-2-naphthoate octaprenyltransferase, EC 2.5.1.74
   1-4-Dihydroxy-2-naphthoate + Farnesylfarnesylgeraniol => CO2 + PPi + 2-Demethylmenaquinol 8  (cytosol)

choline-O-sulfate degradation
1. Choline sulfate sulfohydrolase, EC 3.1.6.6
   H2O + Choline sulfate => Sulfate + H+ + Choline  (cytosol)
   Genes: DNO_RS01440

Nitrogen metabolism
1. carbonate hydro-lyase (carbon-dioxide-forming), EC 4.2.1.1
   H+ + H2CO3 <=> H2O + CO2  (cytosol)
   Genes: DNO_RS05350 and DNO_RS00490

Citric Acid Cycle
1. fumarate reductase, EC 1.3.99.1
   Fumarate + Menaquinol 8 <=> Succinate + Menaquinone 8  (cytosol)
   Genes: frdA or DNO_RS05060 or (DNO_RS05055 and frdA)
2. fumarate reductase, EC 1.3.99.1
   Fumarate + 2-Demethylmenaquinol 8 <=> Succinate + 2-Demethylmenaquinone 8  (cytosol)
   Genes: frdA or DNO_RS05060 or (DNO_RS05055 and frdA)

rubber biosynthesis
1. Farnesyl diphosphate:Isopentenyl diphosphate farnesyl cistransferase, EC 2.5.1.-
   Isopentenyldiphosphate + Farnesyldiphosphate => PPi + H+ + trans,trans,cis-Geranylgeranyl diphosphate  (cytosol)
   Genes: uppS

Tryptophan metabolism
1. L-tryptophan indole-lyase (deaminating; pyruvate-forming), EC 4.1.99.1
   H2O + L-Tryptophan => NH3 + Pyruvate + indol  (cytosol)
   Genes: DNO_RS02140

Phenylalanine metabolism
1. (S)-3-hydroxyacyl-CoA:NAD+ oxidoreductase, EC 1.1.1.157, 1.1.1.35
   NAD + 4 H+ + (3S)-3-Hydroxyadipyl-CoA <=> NADH + 3-Oxoadipyl-CoA  (cytosol)
   Genes: DNO_RS05610
2. L-phenylalanine:NAD+ oxidoreductase (deaminating), EC 1.4.1.20
   NADH + NH3 + H+ + Phenylpyruvate => H2O + NAD + L-Phenylalanine  (cytosol)

heterolactic fermentation
1. rxn11040, EC 1.1.1.343, 1.1.1.44
   NAD + 6-Phospho-D-gluconate <=> NADH + CO2 + D-Ribulose5-phosphate  (cytosol)
   Genes: gnd

ATP biosynthesis
1. F(1)-ATPase, EC 3.6.3.14, 7.1.2.2
   ADP [cytosol] + Phosphate [cytosol] + 4 H+ [extracellular space] <=> H2O [cytosol] + ATP [cytosol] + 3 H+ [cytosol]
   Genes: atpD and atpG and DNO_RS05655 and atpA and DNO_RS05635

D-Alanine metabolism
1. alanine racemase, EC 5.1.1.1
   L-Alanine <=> D-Alanine  (cytosol)
   Genes: alr
2. D-AlanineD-Alanine ligase (ADP-forming), EC 6.3.2.4
   ATP + 2 D-Alanine => ADP + Phosphate + H+ + Ala-Ala  (cytosol)

Butanoate metabolism
1. Acetoacetate:CoA ligase (AMP-forming), EC 6.2.1.16
   ATP + CoA + Acetoacetate => PPi + AMP + H+ + Acetoacetyl-CoA  (cytosol)
   Genes: DNO_RS04935

aerobic respiration I (cytochrome c)
1. dihydronicotinamide adenine dinucleotide-coenzyme Q reductase, EC 1.6.5.2, 1.6.5.3, 1.6.5.9
   NADH + H+ + Ubiquinone-8 => NAD + Ubiquinol-8  (cytosol)
   Genes: DNO_RS03015
2. fumarate reductase complex (i.e. FRD, involved in anaerobic respiration, repressed in aerobic respiration), EC 1.3.5.1, 1.3.99.1
   Succinate + Ubiquinone-8 <=> Fumarate + Ubiquinol-8  (cytosol)
   Genes: frdA or DNO_RS05060 or (DNO_RS05055 and frdA)

ophiobolin F biosynthesis
1. geranylgeranyl-diphosphate:isopentenyl-diphosphate transtransferase, EC 2.5.1.81
   Isopentenyldiphosphate + Geranylgeranyl diphosphate => PPi + H+ + pendp  (cytosol)
   Genes: DNO_RS04660

Quinone Biosynthesis
1. PPTT, EC 2.5.1.-, 2.5.1.33
   Isopentenyldiphosphate + pendp => PPi + H+ + all-trans-Hexaprenyl diphosphate  (cytosol)
   Genes: DNO_RS04660

Glycerolipid metabolism
1. ATP:glycerol 3-phosphotransferase, EC 2.7.1.30
   ATP + Glycerol <=> ADP + H+ + Glycerol-3-phosphate  (cytosol)
   Genes: glpK

long-chain fatty acid activation
1. acyl-coenzyme A ligase, EC 6.2.1.3
   ATP + CoA + ocdca => PPi + AMP + H+ + strcoa  (cytosol)
   Genes: DNO_RS04935
2. acyl-coenzyme A ligase, EC 6.2.1.3
   ATP + CoA + Myristic acid => PPi + AMP + H+ + Myristoyl-CoA  (cytosol)
   Genes: DNO_RS04935

Carbon fixation pathways in prokaryotes
1. Succinate:(acceptor) oxidoreductase, EC 1.3.99.1
   Fumarate + FADH2 => FAD + Succinate + H+  (cytosol)
   Genes: (DNO_RS05055 and frdA) or DNO_RS05060

superpathway of cytosolic glycolysis (plants), pyruvate dehydrogenase and TCA cycle
1. 2-Oxoglutarate dehydrogenase complex, EC 1.2.1.M9, 1.2.4.2, 1.8.1.4
   NAD + CoA + 2-Oxoglutarate <=> NADH + CO2 + Succinyl-CoA  (cytosol)
   Genes: DNO_RS01600 or sucB

Nucleotide Metabolism
1. adenylate kinase (Inorganic triphosphate)
   AMP + Triphosphate <=> ADP + PPi  (cytosol)
   Genes: DNO_RS05275

Aminobenzoate degradation
1. 4-Nitrophenyl phosphate phosphohydrolase, EC 3.1.3.1, 3.1.3.2, 3.1.3.41
   H2O + 4-Nitrophenyl phosphate => Phosphate + PNP  (cytosol)
   Genes: DNO_RS00495

superpathway of histidine, purine, and pyrimidine biosynthesis
1. (S)-dihydroorotate:quinone oxidoreductase, EC 1.3.3.1, 1.3.5.2
   S-Dihydroorotate + Ubiquinone-8 => Orotate + Ubiquinol-8  (cytosol)
   Genes: DNO_RS03265

Transport, Outer Membrane Porin
1. Potassium uptake, EC 1.A.1.-.-
   K+ [extracellular space] <=> K+ [cytosol]
   Genes: DNO_RS00250

Benzoate degradation
1. 4-Carboxymethylbut-3-en-4-olide enol-lactonohydrolase, EC 3.1.1.24
   H2O + 3-oxoadipate-enol-lactone => H+ + 3-Oxoadipate  (cytosol)
   Genes: DNO_RS02840

pentose phosphate pathway (oxidative branch) I
1. D-glucose-6-phosphate:NADP+ 1-oxidoreductase, EC 1.1.1.363, 1.1.1.49
   NADP + D-glucose-6-phosphate <=> NADPH + H+ + 6-phospho-D-glucono-1-5-lactone  (cytosol)
   Genes: zwf

Fatty acid activation
1. fatty-acid--CoA ligase (octadecenoate)
   ATP + CoA + octadecenoate => PPi + AMP + Octadecenoyl-CoA  (cytosol)
   Genes: DNO_RS04935

Tyrosine metabolism
1. L-Tyrosine:oxygen oxidoreductase (deaminating), EC 1.4.3.2
   NH3 + H2O2 + p-hydroxyphenylpyruvate => H2O + O2 + L-Tyrosine  (cytosol)
2. L-tyrosine ammonia-lyase (trans-p-hydroxycinnamate-forming), EC 4.3.1.23, 4.3.1.25
   NH3 + 4-Coumarate => L-Tyrosine  (cytosol)

L-lysine biosynthesis I
1. L-Aspartate-4-semialdehyde hydro-lyase (adding pyruvate and cyclizing), EC 4.2.1.52
   Pyruvate + L-Aspartate4-semialdehyde => 2 H2O + H+ + Dihydrodipicolinate  (cytosol)

Sulfur metabolism
1. L-homocysteine hydrogen-sulfide-lyase (deaminating; 2-oxobutanoate-forming), EC 4.4.1.2
   NH3 + H+ + 2-Oxobutyrate + H2S => H2O + Homocysteine  (cytosol)

sedoheptulose bisphosphate bypass
1. ATP:Sedoheptulose 7-phosphate 1-phosphotransferase, EC 2.7.1.11
   ATP + Sedoheptulose7-phosphate => ADP + H+ + Sedoheptulose 1,7-bisphosphate  (cytosol)

Glyoxylate and dicarboxylate metabolism
1. glycolaldehyde:NAD+ oxidoreductase, EC 1.2.1.21
   H2O + NAD + Glycolaldehyde => NADH + 2 H+ + Glycolate  (cytosol)
2. Glycolate:oxygen 2-oxidoreductase, EC 1.1.3.15
   O2 + Glycolate => H2O2 + Glyoxalate  (cytosol)

Transport, extracellular
1. calcium transport in/out via proton antiporter, EC 2.A.19.-.-
   Ca2+ [extracellular space] + H+ [cytosol] => Ca2+ [cytosol] + H+ [extracellular space]

L-isoleucine degradation I
1. (S)-3-methyl-2-oxopentanoate:NAD+ 2-oxidoreductase (CoA-methylbutanoylating), EC 1.2.1.-, 1.2.1.25
   NADH + CO2 + 2-Methylbutyryl-CoA => NAD + CoA + 3MOP  (cytosol)

Pyridoxine Metabolism
1. pyridoxal oxidase
   2 H2O + 0.5 O2 + NH3 + Pyridoxal => 2 H2O2 + PM  (cytosol)

Lipids
1. b-ketoacyl synthetase (n-C14:0)
   12 NADPH + Acetyl-CoA + 17 H+ + 6 Malonyl-CoA => 5 H2O + 12 NADP + 7 CoA + 6 CO2 + Myristic acid  (cytosol)

Valine, leucine and isoleucine biosynthesis
1. acetyl-CoA:3-methyl-2-oxobutanoate C-acetyltransferase (thioester-hydrolysing, carboxymethyl-forming), EC 2.3.3.13, 4.1.3.12
   H2O + Acetyl-CoA + 3-Methyl-2-oxobutanoate => CoA + H+ + 2-Isopropylmalate  (cytosol)
2. L-Isoleucine:NAD+ oxidoreductase(deaminating), EC 1.4.1.9
   NADH + NH3 + H+ + 3MOP => H2O + NAD + L-Isoleucine  (cytosol)

Vitamins and Cofactor Biosynthesis
1. hydroxymethylpyrimidine kinase (UTP)
   UDP + H+ + 4-Amino-5-phosphomethyl-2-methylpyrimidine => UTP + Toxopyrimidine  (cytosol)

trehalose biosynthesis I
1. UDPglucose:D-glucose-6-phosphate 1-alpha-D-glucosyltransferase, EC 2.4.1.15
   UDP + Trehalose 6-phosphate => UDP-glucose + D-glucose-6-phosphate  (cytosol)

1,3-propanediol biosynthesis (engineered)
1. D-glucose transport in via proton symport
   D-Glucose [extracellular space] + H+ [extracellular space] => D-Glucose [cytosol] + H+ [cytosol]

Threonine and Lysine Metabolism
1. diaminopimelate dehydrogenase
   NADPH + NH3 + 2 H+ + tetrahydrodipicolinate => NADP + meso-2,6-Diaminopimelate  (cytosol)

Transport, Outer Membrane
1. copper transport out via proton antiport
   Cu2+ [extracellular space] + H+ [cytosol] => Cu2+ [cytosol] + H+ [extracellular space]

Alternate Carbon Metabolism
1. UDP-N-acetyl-D-glucosamine pyrophosphohydrolase (periplasm), EC 3.6.1.45
   2 H+ + UMP + N-Acetyl-D-glucosamine1-phosphate => H2O + UDP-N-acetylglucosamine  (cytosol)

Fatty acid synthesis
1. Fatty acid biosynthesis (n-C18:0)
   16 NADPH + 15 H+ + Acetoacetyl-ACP + 7 Malonyl-acyl-carrierprotein- => 8 H2O + 16 NADP + 7 CO2 + 7 ACP + Octadecanoyl-ACP  (cytosol)

Starch and sucrose metabolism
1. alpha,alpha-Trehalose-6-phosphate phosphoglucohydrolase, EC 3.2.1.122, 3.2.1.93
   D-Glucose + D-glucose-6-phosphate => H2O + Trehalose 6-phosphate  (cytosol)

Nucleotide Salvage Pathway
1. GTP diphosphohydrolase
   2 Phosphate + 3 H+ + GMP => 2 H2O + GTP  (cytosol)